Starch and sucrose metabolism in Saccharomyces cerevisiae S288C
Subsystem of The Consensus Genome-Scale Metabolic Model of Yeast (hongzhonglu/digital_cell_course), a genome-scale metabolic model of Saccharomyces cerevisiae S288C. It holds 12 reactions and 21 genes.

1. 1,3-beta-glucan synthase, EC 2.4.1.34
   UDP-D-glucose [cytoplasm] → (1->3)-beta-D-glucan [cell envelope] + H+ [cytoplasm] + UDP [cytoplasm]
   Genes: (RHO1 and FKS1) or (RHO1 and GSC2) or (RHO1 and FKS3)
   Evidence: PMID 7649185
   Note: MetaNetX ID curated (PR #220)

2. 1,6-beta-glucan synthase
   UDP-D-glucose [cytoplasm] → (1->6)-beta-D-glucan [cell envelope] + H+ [cytoplasm] + UDP [cytoplasm]
   Genes: SKN1 or KRE6
   Evidence: PMID 8321211

3. alpha,alpha-trehalose-phosphate synthase (UDP-forming), EC 2.4.1.15, 3.1.3.12
   D-glucose 6-phosphate + UDP-D-glucose → alpha,alpha-trehalose 6-phosphate + H+ + UDP  (cytoplasm)
   Genes: (TPS1 and TPS2 and TSL1) or (TPS1 and TPS2 and TPS3)
   Evidence: PMID 21623372
   Note: MetaNetX ID curated (PR #220)

4. trehalose-phosphatase, EC 2.4.1.15, 3.1.3.12
   alpha,alpha-trehalose 6-phosphate + H2O → phosphate + trehalose  (cytoplasm)
   Genes: (TPS1 and TPS2 and TSL1) or (TPS1 and TPS2 and TPS3)
   Evidence: PMID 21623372

5. exo-1,3-beta-glucan glucohydrase, EC 3.2.1.58, 3.2.1.6
   (1->3)-beta-D-glucan + H2O → D-glucose  (extracellular)
   Genes: EXG2 or BGL2 or EXG1 or DSE4 or SPR1
   Evidence: PMID 8458852

6. glycogen (starch) synthase, EC 2.4.1.11, 2.4.1.186
   UDP-D-glucose → glycogen + H+ + UDP  (cytoplasm)
   Genes: (GSY1 and GLG2) or (GSY1 and GLG1) or (GLG2 and GSY2) or (GLG1 and GSY2)
   Evidence: PMID 8900126
   Note: MetaNetX ID curated (PR #220) | model.S(610,399) curated (PR #222)

7. sucrose hydrolyzing enzyme, EC 3.2.1.26
   H2O + sucrose → D-fructose + D-glucose  (extracellular)
   Genes: SUC2

8. sucrose glucohydrolase, EC 3.2.1.10
   H2O + sucrose ⇌ D-fructose + D-glucose  (cytoplasm)
   Genes: IMA2
   Note: added after new annotation (PR #142)

9. Isomaltose 6-alpha-D-glucanohydrolase, EC 3.2.1.10
   H2O + Isomaltose ⇌ D-glucose + alpha-D-Glucose  (cytoplasm)
   Genes: IMA2
   Note: added after new annotation (PR #142)

10. Dextrin 6-alpha-D-glucanohydrolase, EC 3.2.1.10
   2 H2O + Dextrin ⇌ 2 D-glucose  (cytoplasm)
   Genes: IMA2
   Note: added after new annotation (PR #142)

11. Oligo-1,6-glucosidase IMA2 (EC 3.2.1.10) (Alpha-glucosidase) (Isomaltase 2)
   H2O + Starch ⇌ 2 alpha-D-Glucose  (cytoplasm)
   Genes: IMA2
   Note: added after new annotation (PR #142)

12. alpha-glucosidase, EC 3.2.1.20
   H2O + 6-O-alpha-D-glucopyranosyl-D-fructofuranose → D-fructose + D-glucose  (cytoplasm)
   Note: added after the Biolog update (PR #149); sabiork:11700;6-O-alpha-D-glucopyranosyl-D-fructofuranose_C Source